One subsystem of AGORA2 Stenotrophomonas maltophilia K279a, a genome-scale metabolic model of Stenotrophomonas maltophilia K279a, version 2.01: 11 reactions and 18 genes.

1. 5aizc decarboxylase, EC 4.1.1.21
   5-amino-1-(5-phospho-D-ribosyl)imidazole-4-carboxylate + H+ -> 5-amino-1-(5-phospho-D-ribosyl)imidazole + CO2  (cytosol)
   Genes: (SMLT_RS07760 and SMLT_RS07755) or SMLT_RS07760 or SMLT_RS07755

2. 5-Hydroxyisourate amidohydrolase
   5-Hydroxyisourate + H2O <-> 5-Hydroxy-2-oxo-4-ureido-2,5-dihydro-1H-imidazole-5-carboxylate + H+  (cytosol)
   Genes: SMLT_RS15750 or WP_012480835.1

3. adenosine hydrolase, EC 3.2.2.8
   Adenosine + H2O -> Adenine + D-ribose  (cytosol)
   Genes: (SMLT_RS05935 or WP_012481151.1 or SMLT_RS18275) or (WP_004154241.1 or SMLT_RS03690 or SMLT_RS10545)

4. Allantoate amidinohydrolase, EC 3.5.3.4
   allantoate + H2O <-> (-)-Ureidoglycolate + Urea  (cytosol)
   Genes: WP_005413410.1

5. Ureidoglycine aminohydrolase, EC 3.5.3.26
   H2O + Ureidoglycine <-> Ammonium + (-)-Ureidoglycolate  (cytosol)
   Genes: SMLT_RS09835

6. 5-Nucleotidase (IMP), EC 3.1.3.5, 3.1.3.99
   H2O + IMP -> Inosine + phosphate  (cytosol)
   Genes: K7574_RS13235 [WP_005410242.1] or SMLT_RS15070

7. Purine-Nucleoside Phosphorylase (Inosine), EC 2.4.2.1, 2.4.2.15
   Inosine + phosphate <-> Hypoxanthine + alpha-D-Ribose 1-phosphate  (cytosol)
   Genes: nadC [WP_005408846.1]

8. Purine-Nucleoside Phosphorylase (Guanosine), EC 2.4.2.1, 2.4.2.15
   Guanosine + phosphate <-> Guanine + alpha-D-Ribose 1-phosphate  (cytosol)
   Genes: nadC [WP_005408846.1]

9. 5-Ureido-4-imidazole carboxylate hydrolase
   5-Ureido-4-imidazole carboxylate + H2O + 2 H+ <-> 4-Amino-5-imidazolecarboxylic acid + CO2 + Ammonium  (cytosol)
   Genes: SMLT_RS09835

10. Xanthine phosphoribosyltransferase, reversible, EC 2.4.2.22, 2.4.2.8
   Diphosphate + Xanthosine 5-phosphate <-> 5-Phospho-alpha-D-ribose 1-diphosphate + Xanthine  (cytosol)
   Genes: WP_012480969.1 or SMLT_RS16855

11. Xanthine:NAD+ Oxidoreductase, EC 1.17.1.4
   H2O + NAD+ + Xanthine -> H+ + NADH + Urate  (cytosol)
   Genes: SMLT_RS11965

Subsystem: Purine catabolism